EMBL GEMs Rhodovulum sulfidophilum AB26: Methionine Metabolism
Organism: Rhodovulum sulfidophilum AB26
15 reactions and 12 genes.
The model file names no subsystems; reactions are grouped by the subsystem or pathway that their identifiers have in BiGG, VMH, KEGG or MetaCyc, so a group may be only a fragment of its pathway.

1. Homoserine O trans acetylase (HSERTA), EC 2.3.1.31
   Acetyl-CoA + L-Homoserine <=> Coenzyme A + O Acetyl L homoserine  (cytosol)
   Genes: WP_075785822.1 or WP_075787007.1

2. O acetylhomoserine  thiol  lyase (AHSERL2), EC 2.5.1.49
   Hydrogen sulfide + O Acetyl L homoserine => Acetate + H+ + L-Homocysteine  (cytosol)
   Genes: WP_075787007.1

3. Adenosylhomocysteinase (AHCi), EC 3.3.1.1
   S-Adenosyl-L-homocysteine + H2O <=> Adenosine + L-Homocysteine  (cytosol)
   Genes: WP_075784113.1

4. Methionine synthase (METS), EC 2.1.1.13
   5-Methyltetrahydrofolate + L-Homocysteine => H+ + L-Methionine + 5,6,7,8-Tetrahydrofolate  (cytosol)
   Genes: WP_075785733.1 or WP_075785910.1 or WP_075787770.1

5. Methionine adenosyltransferase (METAT), EC 2.5.1.6
   ATP + H2O + L-Methionine => S-Adenosyl-L-methionine + Phosphate + Diphosphate  (cytosol)
   Genes: WP_075786784.1

6. Cytosine 5 methyltransferase (CYTOM), EC 2.1.1.37
   S-Adenosyl-L-methionine + Cytosine <=> S-Adenosyl-L-homocysteine + H+ + 5-Methylcytosine  (cytosol)

7. Methionine oxidation (spontaneous) (METOX1s)
   Hydrogen peroxide + L-Methionine => H2O + L-Methionine Sulfoxide  (cytosol)
   Genes: none (spontaneous)

8. L-methionine-S-oxide reductase (METSOXR1), EC 1.8.4.14
   L-Methionine Sulfoxide + Reduced thioredoxin => H2O + L-Methionine + Oxidized thioredoxin  (cytosol)
   Genes: WP_075785903.1 or (WP_075783890.1 and WP_075785421.1) or (WP_075784124.1 and WP_075785421.1)

9. Methionine oxidation 2 (spontaneous) (METOX2s)
   Hydrogen peroxide + L-Methionine => H2O + L-methionine-R-sulfoxide  (cytosol)
   Genes: none (spontaneous)

10. L-methionine-R-sulfoxide reductase (METSOXR2), EC 1.8.4.14
   L-methionine-R-sulfoxide + Reduced thioredoxin => H2O + L-Methionine + Oxidized thioredoxin  (cytosol)
   Genes: WP_075785903.1 or (WP_075783890.1 and WP_075785903.1) or (WP_075784124.1 and WP_075785903.1)

11. METS (METS_1), EC 2.1.1.13
   5-Methyltetrahydrofolate + L-Homocysteine => L-Methionine + 5,6,7,8-Tetrahydrofolate  (cytosol)
   Genes: WP_075785733.1 or WP_075787770.1

12. Homoserine O-succinyltransferase (HSST), EC 2.3.1.46
   L-Homoserine + Succinyl-CoA => Coenzyme A + O-Succinyl-L-homoserine  (cytosol)
   Genes: WP_075785822.1

13. O-succinylhomoserine lyase (L-cysteine) (SHSL1), EC 2.5.1.48
   L-Cysteine + O-Succinyl-L-homoserine => L-Cystathionine + H+ + Succinate  (cytosol)
   Genes: WP_075787007.1

14. Cystathionine b-lyase (CYSTL), EC 4.4.1.8
   L-Cystathionine + H2O => L-Homocysteine + Ammonium + Pyruvate  (cytosol)
   Genes: WP_075784316.1 or WP_075787007.1

15. O-succinylhomoserine lyase (H2S) (SHSL2r), EC 2.5.1.48
   Hydrogen sulfide + O-Succinyl-L-homoserine => H+ + L-Homocysteine + Succinate  (cytosol)
   Genes: WP_075787007.1